bigg_universe (cdanielmachado/carveme): tRNA modification: queuosine
Organism: an organism or community that the file does not name
3 reactions.
The model file names no subsystems; reactions are grouped by the subsystem or pathway that their identifiers have in BiGG, VMH, KEGG or MetaCyc, so a group may be only a fragment of its pathway.

reaction | equation | compartment | EC | gene rule | PMID
QUERT: Querine tRNA-ribosyltransferase | 7-aminomethyl-7-deazaguanine ⇌ 7-aminomethyl-7-deazaguaninyl tRNA | cytosol | - | - | -
SAMTRI: S-adenosylmethionine:tRNA ribosyltransferase-isomerase | S-Adenosyl-L-methionine + 7-aminomethyl-7-deazaguaninyl tRNA ⇌ Adenine + Epoxyquenosine34 tRNA + H+ + L-Methionine | cytosol | - | - | -
EPXQR: Epoxyqueuosine reductase | Epoxyquenosine34 tRNA + H+ + Nicotinamide adenine dinucleotide phosphate - reduced ⇌ H2O + Nicotinamide adenine dinucleotide phosphate + Quenosine34 tRNA | cytosol | - | - | -